Pathway: Metabolic pathways - Salmonella enterica subsp. enterica serovar Enteritidis EC20090531 (part 1 of 10)
KEGG pathway senq01100
Organism: Salmonella enterica subsp. enterica serovar Enteritidis EC20090531 (Prokaryotes > Bacteria > Enterobacteria > Salmonella)
Genes are placed on KEGG's reference pathway by orthology. The organism may not use every step.
Class: Pathway map

## Fatty acid biosynthesis, elongation (module M00083, complete in this genome)
1) Acetyl-[acyl-carrier protein] + Malonyl-[acyl-carrier protein] <=> Acetoacetyl-[acp]. Acetyl-[acyl-carrier protein] + Malonyl-[acyl-carrier protein] <=> Acetoacetyl-[acp] + CO2 + Acyl-carrier protein (R04355, EC 2.3.1.179, 2.3.1.41). Catalysed by 3-oxoacyl-[acyl-carrier-protein] synthase I: AU40_13370; 3-oxoacyl-[acyl-carrier-protein] synthase II: AU40_10715.
2) Acetoacetyl-[acp] <=> (3R)-3-Hydroxybutanoyl-[acyl-carrier protein]. (3R)-3-Hydroxybutanoyl-[acyl-carrier protein] + NADP+ <=> Acetoacetyl-[acp] + NADPH + H+ (R04533, EC 1.1.1.100). Catalysed by 3-oxoacyl-[acyl-carrier protein] reductase: fabG (AU40_10730).
3) (3R)-3-Hydroxybutanoyl-[acyl-carrier protein] <=> But-2-enoyl-[acyl-carrier protein]. (3R)-3-Hydroxybutanoyl-[acyl-carrier protein] <=> But-2-enoyl-[acyl-carrier protein] + H2O (R04428, EC 4.2.1.59). Catalysed by 3-hydroxyacyl-[acyl-carrier protein] dehydratase / trans-2-decenoyl-[acyl-carrier protein] isomerase: AU40_05400; 3-hydroxyacyl-[acyl-carrier-protein] dehydratase: AU40_01325.
4) But-2-enoyl-[acyl-carrier protein] <=> Butyryl-[acp]. Butyryl-[acp] + NAD+ <=> But-2-enoyl-[acyl-carrier protein] + NADH + H+ (R04429, EC 1.3.1.9). Catalysed by enoyl-[acyl-carrier protein] reductase I: AU40_07760. Alternatively: Butyryl-[acp] + NADP+ <=> But-2-enoyl-[acyl-carrier protein] + NADPH + H+ (R04430, EC 1.3.1.10). Catalysed by enoyl-[acyl-carrier protein] reductase I: AU40_07760.
5) Butyryl-[acp] + Malonyl-[acyl-carrier protein] <=> 3-Oxohexanoyl-[acp]. Butyryl-[acp] + Malonyl-[acyl-carrier protein] <=> 3-Oxohexanoyl-[acp] + CO2 + Acyl-carrier protein (R04952, EC 2.3.1.179, 2.3.1.41). Catalysed by 3-oxoacyl-[acyl-carrier-protein] synthase I: AU40_13370; 3-oxoacyl-[acyl-carrier-protein] synthase II: AU40_10715.
6) 3-Oxohexanoyl-[acp] <=> (3R)-3-Hydroxyhexanoyl-[acyl-carrier protein]. (3R)-3-Hydroxyhexanoyl-[acyl-carrier protein] + NADP+ <=> 3-Oxohexanoyl-[acp] + NADPH + H+ (R04953, EC 1.1.1.100). Catalysed by 3-oxoacyl-[acyl-carrier protein] reductase: fabG.
7) (3R)-3-Hydroxyhexanoyl-[acyl-carrier protein] <=> trans-Hex-2-enoyl-[acp]. (3R)-3-Hydroxyhexanoyl-[acyl-carrier protein] <=> trans-Hex-2-enoyl-[acp] + H2O (R04954, EC 4.2.1.59). Catalysed by 3-hydroxyacyl-[acyl-carrier protein] dehydratase / trans-2-decenoyl-[acyl-carrier protein] isomerase: AU40_05400; 3-hydroxyacyl-[acyl-carrier-protein] dehydratase: AU40_01325.
8) trans-Hex-2-enoyl-[acp] <=> Hexanoyl-[acp]. Hexanoyl-[acp] + NAD+ <=> trans-Hex-2-enoyl-[acp] + NADH + H+ (R04955, EC 1.3.1.9). Catalysed by enoyl-[acyl-carrier protein] reductase I: AU40_07760. Alternatively: Hexanoyl-[acp] + NADP+ <=> trans-Hex-2-enoyl-[acp] + NADPH + H+ (R04956, EC 1.3.1.10). Catalysed by enoyl-[acyl-carrier protein] reductase I: AU40_07760.
9) Hexanoyl-[acp] + Malonyl-[acyl-carrier protein] <=> 3-Oxooctanoyl-[acp]. Hexanoyl-[acp] + Malonyl-[acyl-carrier protein] <=> 3-Oxooctanoyl-[acp] + CO2 + Acyl-carrier protein (R04957, EC 2.3.1.179, 2.3.1.41). Catalysed by 3-oxoacyl-[acyl-carrier-protein] synthase I: AU40_13370; 3-oxoacyl-[acyl-carrier-protein] synthase II: AU40_10715.
10) 3-Oxooctanoyl-[acp] <=> (3R)-3-Hydroxyoctanoyl-[acyl-carrier protein]. (3R)-3-Hydroxyoctanoyl-[acyl-carrier protein] + NADP+ <=> 3-Oxooctanoyl-[acp] + NADPH + H+ (R04536, EC 1.1.1.100). Catalysed by 3-oxoacyl-[acyl-carrier protein] reductase: fabG.
11) (3R)-3-Hydroxyoctanoyl-[acyl-carrier protein] <=> trans-Oct-2-enoyl-[acp]. (3R)-3-Hydroxyoctanoyl-[acyl-carrier protein] <=> trans-Oct-2-enoyl-[acp] + H2O (R04537, EC 4.2.1.59). Catalysed by 3-hydroxyacyl-[acyl-carrier protein] dehydratase / trans-2-decenoyl-[acyl-carrier protein] isomerase: AU40_05400; 3-hydroxyacyl-[acyl-carrier-protein] dehydratase: AU40_01325.
12) trans-Oct-2-enoyl-[acp] <=> Octanoyl-[acp]. Octanoyl-[acp] + NAD+ <=> trans-Oct-2-enoyl-[acp] + NADH + H+ (R04958, EC 1.3.1.9). Catalysed by enoyl-[acyl-carrier protein] reductase I: AU40_07760. Alternatively: Octanoyl-[acp] + NADP+ <=> trans-Oct-2-enoyl-[acp] + NADPH + H+ (R04959, EC 1.3.1.10). Catalysed by enoyl-[acyl-carrier protein] reductase I: AU40_07760.
13) Octanoyl-[acp] + Malonyl-[acyl-carrier protein] <=> 3-Oxodecanoyl-[acp]. Octanoyl-[acp] + Malonyl-[acyl-carrier protein] <=> 3-Oxodecanoyl-[acp] + CO2 + Acyl-carrier protein (R04960, EC 2.3.1.179, 2.3.1.41). Catalysed by 3-oxoacyl-[acyl-carrier-protein] synthase I: AU40_13370; 3-oxoacyl-[acyl-carrier-protein] synthase II: AU40_10715.
14) 3-Oxodecanoyl-[acp] <=> (3R)-3-Hydroxydecanoyl-[acyl-carrier protein]. (3R)-3-Hydroxydecanoyl-[acyl-carrier protein] + NADP+ <=> 3-Oxodecanoyl-[acp] + NADPH (R04534, EC 1.1.1.100). Catalysed by 3-oxoacyl-[acyl-carrier protein] reductase: fabG.
15) (3R)-3-Hydroxydecanoyl-[acyl-carrier protein] <=> trans-Dec-2-enoyl-[acp]. (3R)-3-Hydroxydecanoyl-[acyl-carrier protein] <=> trans-Dec-2-enoyl-[acp] + H2O (R04535, EC 4.2.1.59). Catalysed by 3-hydroxyacyl-[acyl-carrier protein] dehydratase / trans-2-decenoyl-[acyl-carrier protein] isomerase: AU40_05400; 3-hydroxyacyl-[acyl-carrier-protein] dehydratase: AU40_01325.
16) trans-Dec-2-enoyl-[acp] <=> Decanoyl-[acp]. Decanoyl-[acp] + NAD+ <=> trans-Dec-2-enoyl-[acp] + NADH + H+ (R04961, EC 1.3.1.9). Catalysed by enoyl-[acyl-carrier protein] reductase I: AU40_07760. Alternatively: Decanoyl-[acp] + NADP+ <=> trans-Dec-2-enoyl-[acp] + NADPH + H+ (R04962, EC 1.3.1.10). Catalysed by enoyl-[acyl-carrier protein] reductase I: AU40_07760.
17) Decanoyl-[acp] + Malonyl-[acyl-carrier protein] <=> 3-Oxododecanoyl-[acp]. Decanoyl-[acp] + Malonyl-[acyl-carrier protein] <=> 3-Oxododecanoyl-[acp] + CO2 + Acyl-carrier protein (R04963, EC 2.3.1.179, 2.3.1.41). Catalysed by 3-oxoacyl-[acyl-carrier-protein] synthase I: AU40_13370; 3-oxoacyl-[acyl-carrier-protein] synthase II: AU40_10715.
18) 3-Oxododecanoyl-[acp] <=> (3R)-3-Hydroxydodecanoyl-[acyl-carrier protein]. (3R)-3-Hydroxydodecanoyl-[acyl-carrier protein] + NADP+ <=> 3-Oxododecanoyl-[acp] + NADPH + H+ (R04964, EC 1.1.1.100). Catalysed by 3-oxoacyl-[acyl-carrier protein] reductase: fabG.
19) (3R)-3-Hydroxydodecanoyl-[acyl-carrier protein] <=> trans-Dodec-2-enoyl-[acp]. (3R)-3-Hydroxydodecanoyl-[acyl-carrier protein] <=> trans-Dodec-2-enoyl-[acp] + H2O (R04965, EC 4.2.1.59). Catalysed by 3-hydroxyacyl-[acyl-carrier protein] dehydratase / trans-2-decenoyl-[acyl-carrier protein] isomerase: AU40_05400; 3-hydroxyacyl-[acyl-carrier-protein] dehydratase: AU40_01325.
20) trans-Dodec-2-enoyl-[acp] <=> Dodecanoyl-[acyl-carrier protein]. Dodecanoyl-[acyl-carrier protein] + NAD+ <=> trans-Dodec-2-enoyl-[acp] + NADH + H+ (R04724, EC 1.3.1.9). Catalysed by enoyl-[acyl-carrier protein] reductase I: AU40_07760. Alternatively: Dodecanoyl-[acyl-carrier protein] + NADP+ <=> trans-Dodec-2-enoyl-[acp] + NADPH + H+ (R04725, EC 1.3.1.10). Catalysed by enoyl-[acyl-carrier protein] reductase I: AU40_07760.
21) Dodecanoyl-[acyl-carrier protein] + Malonyl-[acyl-carrier protein] <=> 3-Oxotetradecanoyl-[acp]. Dodecanoyl-[acyl-carrier protein] + Malonyl-[acyl-carrier protein] <=> 3-Oxotetradecanoyl-[acp] + CO2 + Acyl-carrier protein (R04726, EC 2.3.1.179, 2.3.1.41). Catalysed by 3-oxoacyl-[acyl-carrier-protein] synthase I: AU40_13370; 3-oxoacyl-[acyl-carrier-protein] synthase II: AU40_10715.
22) 3-Oxotetradecanoyl-[acp] <=> (3R)-3-Hydroxytetradecanoyl-[acyl-carrier protein]. (3R)-3-Hydroxytetradecanoyl-[acyl-carrier protein] + NADP+ <=> 3-Oxotetradecanoyl-[acp] + NADPH + H+ (R04566, EC 1.1.1.100). Catalysed by 3-oxoacyl-[acyl-carrier protein] reductase: fabG.
23) (3R)-3-Hydroxytetradecanoyl-[acyl-carrier protein] <=> trans-Tetradec-2-enoyl-[acp]. (3R)-3-Hydroxytetradecanoyl-[acyl-carrier protein] <=> trans-Tetradec-2-enoyl-[acp] + H2O (R04568, EC 4.2.1.59). Catalysed by 3-hydroxyacyl-[acyl-carrier protein] dehydratase / trans-2-decenoyl-[acyl-carrier protein] isomerase: AU40_05400; 3-hydroxyacyl-[acyl-carrier-protein] dehydratase: AU40_01325.
24) trans-Tetradec-2-enoyl-[acp] <=> Tetradecanoyl-[acp]. Tetradecanoyl-[acp] + NAD+ <=> trans-Tetradec-2-enoyl-[acp] + NADH + H+ (R04966, EC 1.3.1.9). Catalysed by enoyl-[acyl-carrier protein] reductase I: AU40_07760. Alternatively: Tetradecanoyl-[acp] + NADP+ <=> trans-Tetradec-2-enoyl-[acp] + NADPH + H+ (R04967, EC 1.3.1.10). Catalysed by enoyl-[acyl-carrier protein] reductase I: AU40_07760.
25) Tetradecanoyl-[acp] + Malonyl-[acyl-carrier protein] <=> 3-Oxohexadecanoyl-[acp]. Tetradecanoyl-[acp] + Malonyl-[acyl-carrier protein] <=> 3-Oxohexadecanoyl-[acp] + CO2 + Acyl-carrier protein (R04968, EC 2.3.1.179, 2.3.1.41). Catalysed by 3-oxoacyl-[acyl-carrier-protein] synthase I: AU40_13370; 3-oxoacyl-[acyl-carrier-protein] synthase II: AU40_10715.
26) 3-Oxohexadecanoyl-[acp] <=> (3R)-3-Hydroxypalmitoyl-[acyl-carrier protein]. (3R)-3-Hydroxypalmitoyl-[acyl-carrier protein] + NADP+ <=> 3-Oxohexadecanoyl-[acp] + NADPH + H+ (R04543, EC 1.1.1.100). Catalysed by 3-oxoacyl-[acyl-carrier protein] reductase: fabG.
27) (3R)-3-Hydroxypalmitoyl-[acyl-carrier protein] <=> trans-Hexadec-2-enoyl-[acp]. (3R)-3-Hydroxypalmitoyl-[acyl-carrier protein] <=> trans-Hexadec-2-enoyl-[acp] + H2O (R04544, EC 4.2.1.59). Catalysed by 3-hydroxyacyl-[acyl-carrier protein] dehydratase / trans-2-decenoyl-[acyl-carrier protein] isomerase: AU40_05400; 3-hydroxyacyl-[acyl-carrier-protein] dehydratase: AU40_01325.
28) trans-Hexadec-2-enoyl-[acp] <=> Hexadecanoyl-[acp]. Hexadecanoyl-[acp] + NAD+ <=> trans-Hexadec-2-enoyl-[acp] + NADH + H+ (R04969, EC 1.3.1.9). Catalysed by enoyl-[acyl-carrier protein] reductase I: AU40_07760. Alternatively: Hexadecanoyl-[acp] + NADP+ <=> trans-Hexadec-2-enoyl-[acp] + NADPH + H+ (R04970, EC 1.3.1.10). Catalysed by enoyl-[acyl-carrier protein] reductase I: AU40_07760.

## beta-Oxidation (module M00087, complete in this genome)
1) Palmitoyl-CoA <=> trans-Hexadec-2-enoyl-CoA. Palmitoyl-CoA + FAD <=> trans-Hexadec-2-enoyl-CoA + FADH2 (R01279, EC 1.3.8.7, 1.3.99.-). Catalysed by acyl-CoA dehydrogenase: AU40_04630; acyl-CoA dehydrogenase: fadE (AU40_01675).
2) trans-Hexadec-2-enoyl-CoA <=> (S)-3-Hydroxyhexadecanoyl-CoA. (S)-3-Hydroxyhexadecanoyl-CoA <=> trans-Hexadec-2-enoyl-CoA + H2O (R04738, EC 4.2.1.17). Catalysed by 3-hydroxyacyl-CoA dehydrogenase / enoyl-CoA hydratase / 3-hydroxybutyryl-CoA epimerase: fadJ (AU40_13425); 3-hydroxyacyl-CoA dehydrogenase / enoyl-CoA hydratase / 3-hydroxybutyryl-CoA epimerase / enoyl-CoA isomerase: fadB (AU40_21785).
3) (S)-3-Hydroxyhexadecanoyl-CoA <=> 3-Oxopalmitoyl-CoA. (S)-3-Hydroxyhexadecanoyl-CoA + NAD+ <=> 3-Oxopalmitoyl-CoA + NADH + H+ (R04737, EC 1.1.1.35). Catalysed by 3-hydroxyacyl-CoA dehydrogenase / enoyl-CoA hydratase / 3-hydroxybutyryl-CoA epimerase: fadJ; 3-hydroxyacyl-CoA dehydrogenase / enoyl-CoA hydratase / 3-hydroxybutyryl-CoA epimerase / enoyl-CoA isomerase: fadB.
4) 3-Oxopalmitoyl-CoA <=> Tetradecanoyl-CoA + Acetyl-CoA. Tetradecanoyl-CoA + Acetyl-CoA <=> CoA + 3-Oxopalmitoyl-CoA (R03991, EC 2.3.1.16). Catalysed by acetyl-CoA acyltransferase: fadI (AU40_13430), fadA (AU40_21780).
5) Tetradecanoyl-CoA <=> trans-Tetradec-2-enoyl-CoA. Tetradecanoyl-CoA + FAD <=> trans-Tetradec-2-enoyl-CoA + FADH2 (R03990, EC 1.3.8.7, 1.3.99.-). Catalysed by acyl-CoA dehydrogenase: AU40_04630; acyl-CoA dehydrogenase: fadE.
6) trans-Tetradec-2-enoyl-CoA <=> (S)-3-Hydroxytetradecanoyl-CoA. (S)-3-Hydroxytetradecanoyl-CoA <=> trans-Tetradec-2-enoyl-CoA + H2O (R04740, EC 4.2.1.17). Catalysed by 3-hydroxyacyl-CoA dehydrogenase / enoyl-CoA hydratase / 3-hydroxybutyryl-CoA epimerase: fadJ; 3-hydroxyacyl-CoA dehydrogenase / enoyl-CoA hydratase / 3-hydroxybutyryl-CoA epimerase / enoyl-CoA isomerase: fadB.
7) (S)-3-Hydroxytetradecanoyl-CoA <=> 3-Oxotetradecanoyl-CoA. (S)-3-Hydroxytetradecanoyl-CoA + NAD+ <=> 3-Oxotetradecanoyl-CoA + NADH (R04739, EC 1.1.1.35). Catalysed by 3-hydroxyacyl-CoA dehydrogenase / enoyl-CoA hydratase / 3-hydroxybutyryl-CoA epimerase: fadJ; 3-hydroxyacyl-CoA dehydrogenase / enoyl-CoA hydratase / 3-hydroxybutyryl-CoA epimerase / enoyl-CoA isomerase: fadB.
8) 3-Oxotetradecanoyl-CoA <=> Lauroyl-CoA + Acetyl-CoA. Lauroyl-CoA + Acetyl-CoA <=> CoA + 3-Oxotetradecanoyl-CoA (R03858, EC 2.3.1.16). Catalysed by acetyl-CoA acyltransferase: fadI, fadA.
9) Lauroyl-CoA <=> 2-trans-Dodecenoyl-CoA. Lauroyl-CoA + FAD <=> 2-trans-Dodecenoyl-CoA + FADH2 (R03857, EC 1.3.8.7, 1.3.99.-). Catalysed by acyl-CoA dehydrogenase: AU40_04630; acyl-CoA dehydrogenase: fadE.
10) 2-trans-Dodecenoyl-CoA <=> (S)-3-Hydroxydodecanoyl-CoA. (S)-3-Hydroxydodecanoyl-CoA <=> 2-trans-Dodecenoyl-CoA + H2O (R04170, EC 4.2.1.17). Catalysed by 3-hydroxyacyl-CoA dehydrogenase / enoyl-CoA hydratase / 3-hydroxybutyryl-CoA epimerase: fadJ; 3-hydroxyacyl-CoA dehydrogenase / enoyl-CoA hydratase / 3-hydroxybutyryl-CoA epimerase / enoyl-CoA isomerase: fadB.
11) (S)-3-Hydroxydodecanoyl-CoA <=> 3-Oxododecanoyl-CoA. (S)-3-Hydroxydodecanoyl-CoA + NAD+ <=> 3-Oxododecanoyl-CoA + NADH + H+ (R04741, EC 1.1.1.35). Catalysed by 3-hydroxyacyl-CoA dehydrogenase / enoyl-CoA hydratase / 3-hydroxybutyryl-CoA epimerase: fadJ; 3-hydroxyacyl-CoA dehydrogenase / enoyl-CoA hydratase / 3-hydroxybutyryl-CoA epimerase / enoyl-CoA isomerase: fadB.
12) 3-Oxododecanoyl-CoA <=> Decanoyl-CoA + Acetyl-CoA. Decanoyl-CoA + Acetyl-CoA <=> CoA + 3-Oxododecanoyl-CoA (R04742, EC 2.3.1.16). Catalysed by acetyl-CoA acyltransferase: fadI, fadA.
13) Decanoyl-CoA <=> trans-Dec-2-enoyl-CoA. Decanoyl-CoA + FAD <=> trans-Dec-2-enoyl-CoA + FADH2 (R04754, EC 1.3.8.7, 1.3.99.-). Catalysed by acyl-CoA dehydrogenase: AU40_04630; acyl-CoA dehydrogenase: fadE.
14) trans-Dec-2-enoyl-CoA <=> (S)-Hydroxydecanoyl-CoA. (S)-Hydroxydecanoyl-CoA <=> trans-Dec-2-enoyl-CoA + H2O (R04744, EC 4.2.1.17). Catalysed by 3-hydroxyacyl-CoA dehydrogenase / enoyl-CoA hydratase / 3-hydroxybutyryl-CoA epimerase: fadJ; 3-hydroxyacyl-CoA dehydrogenase / enoyl-CoA hydratase / 3-hydroxybutyryl-CoA epimerase / enoyl-CoA isomerase: fadB.
15) (S)-Hydroxydecanoyl-CoA <=> 3-Oxodecanoyl-CoA. Reaction R04743. No gene is listed for this step.
16) 3-Oxodecanoyl-CoA <=> Octanoyl-CoA + Acetyl-CoA. Octanoyl-CoA + Acetyl-CoA <=> CoA + 3-Oxodecanoyl-CoA (R03778, EC 2.3.1.16). Catalysed by acetyl-CoA acyltransferase: fadI, fadA.
17) Octanoyl-CoA <=> trans-Oct-2-enoyl-CoA. Octanoyl-CoA + FAD <=> trans-Oct-2-enoyl-CoA + FADH2 (R03777, EC 1.3.8.7, 1.3.99.-). Catalysed by acyl-CoA dehydrogenase: AU40_04630; acyl-CoA dehydrogenase: fadE.
18) trans-Oct-2-enoyl-CoA <=> (S)-3-Hydroxyoctanoyl-CoA. (S)-3-Hydroxyoctanoyl-CoA <=> trans-Oct-2-enoyl-CoA + H2O (R04746, EC 4.2.1.17). Catalysed by 3-hydroxyacyl-CoA dehydrogenase / enoyl-CoA hydratase / 3-hydroxybutyryl-CoA epimerase: fadJ; 3-hydroxyacyl-CoA dehydrogenase / enoyl-CoA hydratase / 3-hydroxybutyryl-CoA epimerase / enoyl-CoA isomerase: fadB.
19) (S)-3-Hydroxyoctanoyl-CoA <=> 3-Oxooctanoyl-CoA. (S)-3-Hydroxyoctanoyl-CoA + NAD+ <=> 3-Oxooctanoyl-CoA + NADH + H+ (R04745, EC 1.1.1.35). Catalysed by 3-hydroxyacyl-CoA dehydrogenase / enoyl-CoA hydratase / 3-hydroxybutyryl-CoA epimerase: fadJ; 3-hydroxyacyl-CoA dehydrogenase / enoyl-CoA hydratase / 3-hydroxybutyryl-CoA epimerase / enoyl-CoA isomerase: fadB.
20) 3-Oxooctanoyl-CoA <=> Hexanoyl-CoA + Acetyl-CoA. Hexanoyl-CoA + Acetyl-CoA <=> CoA + 3-Oxooctanoyl-CoA (R04747, EC 2.3.1.16). Catalysed by acetyl-CoA acyltransferase: fadI, fadA.
21) Hexanoyl-CoA <=> trans-Hex-2-enoyl-CoA. Hexanoyl-CoA + FAD <=> trans-Hex-2-enoyl-CoA + FADH2 (R04751, EC 1.3.8.7, 1.3.99.-). Catalysed by acyl-CoA dehydrogenase: AU40_04630; acyl-CoA dehydrogenase: fadE.
22) trans-Hex-2-enoyl-CoA <=> (S)-Hydroxyhexanoyl-CoA. (S)-Hydroxyhexanoyl-CoA <=> trans-Hex-2-enoyl-CoA + H2O (R04749, EC 4.2.1.17). Catalysed by 3-hydroxyacyl-CoA dehydrogenase / enoyl-CoA hydratase / 3-hydroxybutyryl-CoA epimerase: fadJ; 3-hydroxyacyl-CoA dehydrogenase / enoyl-CoA hydratase / 3-hydroxybutyryl-CoA epimerase / enoyl-CoA isomerase: fadB.
23) (S)-Hydroxyhexanoyl-CoA <=> 3-Oxohexanoyl-CoA. (S)-Hydroxyhexanoyl-CoA + NAD+ <=> 3-Oxohexanoyl-CoA + NADH + H+ (R04748, EC 1.1.1.35). Catalysed by 3-hydroxyacyl-CoA dehydrogenase / enoyl-CoA hydratase / 3-hydroxybutyryl-CoA epimerase: fadJ; 3-hydroxyacyl-CoA dehydrogenase / enoyl-CoA hydratase / 3-hydroxybutyryl-CoA epimerase / enoyl-CoA isomerase: fadB.
24) 3-Oxohexanoyl-CoA <=> Butanoyl-CoA + Acetyl-CoA. Acetyl-CoA + Butanoyl-CoA <=> CoA + 3-Oxohexanoyl-CoA (R01177, EC 2.3.1.16, 2.3.1.9). Catalysed by acetyl-CoA C-acetyltransferase: AU40_16375; acetyl-CoA acyltransferase: fadI, fadA.
25) Butanoyl-CoA <=> Crotonoyl-CoA. Butanoyl-CoA + FAD <=> FADH2 + Crotonoyl-CoA (R01175, EC 1.3.8.7, 1.3.99.-). Catalysed by acyl-CoA dehydrogenase: AU40_04630; acyl-CoA dehydrogenase: fadE.
26) Crotonoyl-CoA <=> (S)-3-Hydroxybutanoyl-CoA. (S)-3-Hydroxybutanoyl-CoA <=> Crotonoyl-CoA + H2O (R03026, EC 4.2.1.17). Catalysed by 3-hydroxyacyl-CoA dehydrogenase / enoyl-CoA hydratase / 3-hydroxybutyryl-CoA epimerase: fadJ; 3-hydroxyacyl-CoA dehydrogenase / enoyl-CoA hydratase / 3-hydroxybutyryl-CoA epimerase / enoyl-CoA isomerase: fadB.
27) (S)-3-Hydroxybutanoyl-CoA <=> Acetoacetyl-CoA. (S)-3-Hydroxybutanoyl-CoA + NAD+ <=> Acetoacetyl-CoA + NADH + H+ (R01975, EC 1.1.1.35). Catalysed by 3-hydroxyacyl-CoA dehydrogenase / enoyl-CoA hydratase / 3-hydroxybutyryl-CoA epimerase: fadJ; 3-hydroxyacyl-CoA dehydrogenase / enoyl-CoA hydratase / 3-hydroxybutyryl-CoA epimerase / enoyl-CoA isomerase: fadB.
28) Acetoacetyl-CoA <=> Acetyl-CoA. 2 Acetyl-CoA <=> CoA + Acetoacetyl-CoA (R00238, EC 2.3.1.16, 2.3.1.9). Catalysed by acetyl-CoA C-acetyltransferase: AU40_16375; acetyl-CoA acyltransferase: fadI, fadA.

## Tetrahydrofolate biosynthesis, GTP => THF (module M00126, complete in this genome)
1) GTP <=> Formamidopyrimidine nucleoside triphosphate. GTP + H2O <=> Formamidopyrimidine nucleoside triphosphate (R00428, EC 3.5.4.16). Catalysed by GTP cyclohydrolase IA: folE (AU40_12365).
2) Formamidopyrimidine nucleoside triphosphate <=> 2,5-Diaminopyrimidine nucleoside triphosphate. Formamidopyrimidine nucleoside triphosphate + H2O <=> 2,5-Diaminopyrimidine nucleoside triphosphate + Formate (R05046, EC 3.5.4.16). Catalysed by GTP cyclohydrolase IA: folE.
3) 2,5-Diaminopyrimidine nucleoside triphosphate <=> 2,5-Diamino-6-(5'-triphosphoryl-3',4'-trihydroxy-2'-oxopentyl)-amino-4-oxopyrimidine (R05048, EC 3.5.4.16). Catalysed by GTP cyclohydrolase IA: folE.
4) 2,5-Diamino-6-(5'-triphosphoryl-3',4'-trihydroxy-2'-oxopentyl)-amino-4-oxopyrimidine <=> 7,8-Dihydroneopterin 3'-triphosphate. 7,8-Dihydroneopterin 3'-triphosphate + H2O <=> 2,5-Diamino-6-(5'-triphosphoryl-3',4'-trihydroxy-2'-oxopentyl)-amino-4-oxopyrimidine (R04639, EC 3.5.4.16). Catalysed by GTP cyclohydrolase IA: folE.
5) 7,8-Dihydroneopterin 3'-triphosphate <=> Dihydroneopterin phosphate. 7,8-Dihydroneopterin 3'-triphosphate + H2O <=> Dihydroneopterin phosphate + Diphosphate (R04638, EC 3.6.1.67). Catalysed by dihydroneopterin triphosphate diphosphatase: nudB (AU40_06420).
6) Dihydroneopterin phosphate <=> 7,8-Dihydroneopterin. Reaction R04621. No gene is listed for this step.
7) 7,8-Dihydroneopterin <=> 6-(Hydroxymethyl)-7,8-dihydropterin. 7,8-Dihydroneopterin <=> Glycolaldehyde + 6-(Hydroxymethyl)-7,8-dihydropterin (R03504, EC 4.1.2.25). Catalysed by 7,8-dihydroneopterin aldolase/epimerase/oxygenase: folB (AU40_17475).
8) 6-(Hydroxymethyl)-7,8-dihydropterin <=> 6-Hydroxymethyl-7,8-dihydropterin diphosphate. ATP + 6-(Hydroxymethyl)-7,8-dihydropterin <=> AMP + 6-Hydroxymethyl-7,8-dihydropterin diphosphate (R03503, EC 2.7.6.3). Catalysed by 2-amino-4-hydroxy-6-hydroxymethyldihydropteridine diphosphokinase: AU40_01080.
9) From the product of step 7: 6-(Hydroxymethyl)-7,8-dihydropterin <=> Dihydropteroate. 6-(Hydroxymethyl)-7,8-dihydropterin + 4-Aminobenzoate <=> Dihydropteroate + H2O (R03066, EC 2.5.1.15). Catalysed by dihydropteroate synthase: folP (AU40_17950).
10) From the product of step 8: 6-Hydroxymethyl-7,8-dihydropterin diphosphate <=> Dihydropteroate. 6-Hydroxymethyl-7,8-dihydropterin diphosphate + 4-Aminobenzoate <=> Diphosphate + Dihydropteroate (R03067, EC 2.5.1.15). Catalysed by dihydropteroate synthase: folP.
11) Dihydropteroate <=> Dihydrofolate. ATP + Dihydropteroate + L-Glutamate <=> ADP + Orthophosphate + Dihydrofolate (R02237, EC 6.3.2.12, 6.3.2.17). Catalysed by dihydrofolate synthase / folylpolyglutamate synthase: AU40_13300.
12) Dihydrofolate <=> Tetrahydrofolate. Tetrahydrofolate + NAD+ <=> Dihydrofolate + NADH + H+ (R00936, EC 1.5.1.3). Catalysed by dihydrofolate reductase: folA (AU40_00490). Alternatively: Tetrahydrofolate + NADP+ <=> Dihydrofolate + NADPH + H+ (R00939, EC 1.5.1.3). Catalysed by dihydrofolate reductase: folA.

## De novo purine biosynthesis, PRPP + glutamine => IMP (module M00048, complete in this genome)
1) 5-Phospho-alpha-D-ribose 1-diphosphate + L-Glutamine <=> 5-Phosphoribosylamine. 5-Phosphoribosylamine + Diphosphate + L-Glutamate <=> L-Glutamine + 5-Phospho-alpha-D-ribose 1-diphosphate + H2O (R01072, EC 2.4.2.14). Catalysed by amidophosphoribosyltransferase: AU40_13280.
2) 5-Phosphoribosylamine <=> 5'-Phosphoribosylglycinamide. ATP + 5-Phosphoribosylamine + Glycine <=> ADP + Orthophosphate + 5'-Phosphoribosylglycinamide (R04144, EC 6.3.4.13). Catalysed by phosphoribosylamine---glycine ligase: AU40_22910.
3) 5'-Phosphoribosylglycinamide <=> 5'-Phosphoribosyl-N-formylglycinamide. 10-Formyltetrahydrofolate + 5'-Phosphoribosylglycinamide <=> Tetrahydrofolate + 5'-Phosphoribosyl-N-formylglycinamide (R04325, EC 2.1.2.2). Catalysed by phosphoribosylglycinamide formyltransferase 1: purN (AU40_14115). Alternatively: Formate + ATP + 5'-Phosphoribosylglycinamide <=> ADP + Orthophosphate + 5'-Phosphoribosyl-N-formylglycinamide (R06974, EC 6.3.1.21). Catalysed by phosphoribosylglycinamide formyltransferase 2: AU40_06510.
4) 5'-Phosphoribosyl-N-formylglycinamide <=> 2-(Formamido)-N1-(5'-phosphoribosyl)acetamidine. ATP + 5'-Phosphoribosyl-N-formylglycinamide + L-Glutamine + H2O <=> ADP + Orthophosphate + 2-(Formamido)-N1-(5'-phosphoribosyl)acetamidine + L-Glutamate (R04463, EC 6.3.5.3). Catalysed by phosphoribosylformylglycinamidine synthase: AU40_14505.
5) 2-(Formamido)-N1-(5'-phosphoribosyl)acetamidine <=> Aminoimidazole ribotide. ATP + 2-(Formamido)-N1-(5'-phosphoribosyl)acetamidine <=> ADP + Orthophosphate + Aminoimidazole ribotide (R04208, EC 6.3.3.1). Catalysed by phosphoribosylformylglycinamidine cyclo-ligase: AU40_14110.
6) Aminoimidazole ribotide <=> 5-Carboxyamino-1-(5-phospho-D-ribosyl)imidazole. ATP + Aminoimidazole ribotide + HCO3- <=> ADP + Orthophosphate + 5-Carboxyamino-1-(5-phospho-D-ribosyl)imidazole (R07404, EC 6.3.4.18). Catalysed by 5-(carboxyamino)imidazole ribonucleotide synthase: AU40_02880.
7) 5-Carboxyamino-1-(5-phospho-D-ribosyl)imidazole <=> 1-(5-Phospho-D-ribosyl)-5-amino-4-imidazolecarboxylate (R07405, EC 5.4.99.18). Catalysed by 5-(carboxyamino)imidazole ribonucleotide mutase: purE (AU40_02885).
8) 1-(5-Phospho-D-ribosyl)-5-amino-4-imidazolecarboxylate <=> 1-(5'-Phosphoribosyl)-5-amino-4-(N-succinocarboxamide)-imidazole. ATP + 1-(5-Phospho-D-ribosyl)-5-amino-4-imidazolecarboxylate + L-Aspartate <=> ADP + Orthophosphate + 1-(5'-Phosphoribosyl)-5-amino-4-(N-succinocarboxamide)-imidazole (R04591, EC 6.3.2.6). Catalysed by phosphoribosylaminoimidazole-succinocarboxamide synthase: AU40_14030.
9) 1-(5'-Phosphoribosyl)-5-amino-4-(N-succinocarboxamide)-imidazole <=> 1-(5'-Phosphoribosyl)-5-amino-4-imidazolecarboxamide. 1-(5'-Phosphoribosyl)-5-amino-4-(N-succinocarboxamide)-imidazole <=> Fumarate + 1-(5'-Phosphoribosyl)-5-amino-4-imidazolecarboxamide (R04559, EC 4.3.2.2). Catalysed by adenylosuccinate lyase: AU40_10515.
10) 1-(5'-Phosphoribosyl)-5-amino-4-imidazolecarboxamide <=> 1-(5'-Phosphoribosyl)-5-formamido-4-imidazolecarboxamide. 10-Formyltetrahydrofolate + 1-(5'-Phosphoribosyl)-5-amino-4-imidazolecarboxamide <=> Tetrahydrofolate + 1-(5'-Phosphoribosyl)-5-formamido-4-imidazolecarboxamide (R04560, EC 2.1.2.3). Catalysed by phosphoribosylaminoimidazolecarboxamide formyltransferase / IMP cyclohydrolase: purH (AU40_22915).
11) 1-(5'-Phosphoribosyl)-5-formamido-4-imidazolecarboxamide <=> IMP. IMP + H2O <=> 1-(5'-Phosphoribosyl)-5-formamido-4-imidazolecarboxamide (R01127, EC 3.5.4.10). Catalysed by phosphoribosylaminoimidazolecarboxamide formyltransferase / IMP cyclohydrolase: purH.

## Pentose phosphate pathway (Pentose phosphate cycle) (module M00004, complete in this genome)
1) beta-D-Glucose 6-phosphate <=> D-Glucono-1,5-lactone 6-phosphate. beta-D-Glucose 6-phosphate + NADP+ <=> D-Glucono-1,5-lactone 6-phosphate + NADPH + H+ (R02736, EC 1.1.1.363, 1.1.1.49). Catalysed by glucose-6-phosphate 1-dehydrogenase: AU40_06490. Alternatively: beta-D-Glucose 6-phosphate + NAD+ <=> D-Glucono-1,5-lactone 6-phosphate + NADH + H+ (R10907, EC 1.1.1.363). Catalysed by glucose-6-phosphate 1-dehydrogenase: AU40_06490.
2) D-Glucono-1,5-lactone 6-phosphate <=> 6-Phospho-D-gluconate. D-Glucono-1,5-lactone 6-phosphate + H2O <=> 6-Phospho-D-gluconate (R02035, EC 3.1.1.31). Catalysed by 6-phosphogluconolactonase: AU40_04200.
3) 6-Phospho-D-gluconate <=> D-Ribulose 5-phosphate. 6-Phospho-D-gluconate + NADP+ <=> D-Ribulose 5-phosphate + CO2 + NADPH + H+ (R01528, EC 1.1.1.44). Catalysed by 6-phosphogluconate dehydrogenase: AU40_11760. Alternatively: 6-Phospho-D-gluconate + NAD+ <=> D-Ribulose 5-phosphate + CO2 + NADH + H+ (R10221, EC 1.1.1.343). Catalysed by 6-phosphogluconate dehydrogenase: AU40_11760.
4) D-Ribulose 5-phosphate <=> D-Xylulose 5-phosphate (R01529, EC 5.1.3.1). Catalysed by ribulose-phosphate 3-epimerase: AU40_19030, AU40_22345.
5) From the product of step 3: D-Ribulose 5-phosphate <=> D-Ribose 5-phosphate. D-Ribose 5-phosphate <=> D-Ribulose 5-phosphate (R01056, EC 5.3.1.6). Catalysed by ribose 5-phosphate isomerase A: AU40_16650.
6) D-Ribose 5-phosphate + D-Xylulose 5-phosphate <=> Sedoheptulose 7-phosphate + D-Glyceraldehyde 3-phosphate. Sedoheptulose 7-phosphate + D-Glyceraldehyde 3-phosphate <=> D-Ribose 5-phosphate + D-Xylulose 5-phosphate (R01641, EC 2.2.1.1). Catalysed by transketolase: AU40_13160, AU40_13165, AU40_13960, AU40_16730.
7) Sedoheptulose 7-phosphate + D-Glyceraldehyde 3-phosphate <=> D-Erythrose 4-phosphate + D-Fructose 6-phosphate (R08575, EC 2.2.1.2). Catalysed by transaldolase: AU40_00025, AU40_13955.
8) D-Erythrose 4-phosphate + D-Xylulose 5-phosphate <=> D-Fructose 6-phosphate + D-Glyceraldehyde 3-phosphate. D-Fructose 6-phosphate + D-Glyceraldehyde 3-phosphate <=> D-Erythrose 4-phosphate + D-Xylulose 5-phosphate (R01067, EC 2.2.1.1). Catalysed by transketolase: AU40_13160, AU40_13165, AU40_13960, AU40_16730.
9) D-Fructose 6-phosphate <=> alpha-D-Glucose 6-phosphate. alpha-D-Glucose 6-phosphate <=> D-Fructose 6-phosphate (R13199, EC 5.3.1.9). Catalysed by glucose-6-phosphate isomerase: pgi (AU40_23075).
10) alpha-D-Glucose 6-phosphate <=> beta-D-Glucose 6-phosphate (R02739, EC 5.1.3.15, 5.3.1.9). Catalysed by glucose-6-phosphate 1-epimerase: AU40_10200; glucose-6-phosphate isomerase: pgi.

## Citrate cycle (TCA cycle, Krebs cycle) (module M00009, complete in this genome)
1) Acetyl-CoA + Oxaloacetate <=> Citrate. Citrate + CoA <=> Acetyl-CoA + H2O + Oxaloacetate (R00351, EC 2.3.3.1, 2.3.3.5). Catalysed by citrate synthase: gltA (AU40_03890); 2-methylcitrate synthase: AU40_01995.
